Drug metabolism - cytochrome P450 in Streptococcus pyogenes M1 476
Subsystem of 1207470.4 (emmamglass/Bacterial_Pathogens_GENRE_Database), a genome-scale metabolic model of Streptococcus pyogenes M1 476. It holds 4 reactions and 4 genes.
The model file names no subsystems; reactions are grouped by the subsystem or pathway that their identifiers have in BiGG, VMH, KEGG or MetaCyc, so a group may be only a fragment of its pathway.
Gene identifiers with a prefix, such as spy:SPy_0044, appear to be sequence matches in KEGG and can belong to other species.

1. 2-phenyl-1,3-propanediol monocarbamate:NAD+ oxidoreductase (rxn11834_c), EC 1.1.1.1
   2-Phenyl-1,3-propanediol monocarbamate + NAD <=> 3-Carbamoyl-2-phenylpropionaldehyde + NADH + H+  (cytosol)
   Genes: spy:SPy_0044 or std:SPPN_10495

2. 4-hydroxy-5-phenyltetrahydro-1,3-oxazin-2-one:NAD+ oxidoreductase (rxn11838_c), EC 1.1.1.1
   4-Hydroxy-5-phenyltetrahydro-1,3-oxazin-2-one + NAD => 5-Phenyl-1,3-oxazinane-2,4-dione + NADH + H+  (cytosol)
   Genes: spy:SPy_0044 or std:SPPN_10495

3. alcophosphamide:NAD+ oxidoreductase (rxn11809_c), EC 1.1.1.1
   Aldophosphamide + NADH + H+ <=> Alcophosphamide + NAD  (cytosol)
   Genes: spy:SPy_0044 or std:SPPN_10495

4. 4-Glutathionyl Cyclophosphamide Hydrolase (rxn11808_c), EC 2.5.1.18
   GSH + Aldophosphamide <=> 4-Glutathionyl cyclophosphamide + H2O  (cytosol)
   Genes: spy:SPy_0917 or sar:SAR0971

Genes: spy:SPy_0044, std:SPPN_10495, spy:SPy_0917, sar:SAR0971